One subsystem of LPL_AU2 (Devlin-Moyer/macaw), a genome-scale metabolic model of Lactiplantibacillus plantarum WCFS1: 15 reactions and 12 genes.

reaction | equation | compartment | EC | gene rule | PMID
Folate reductase | Folate + NADPH => 7,8-Dihydrofolate + NADP+ | cytosol | 1.5.1.3 | lp_1869 | -
Dihydrofolate reductase | 7,8-Dihydrofolate + NADPH + H+ <=> NADP+ + 5,6,7,8-Tetrahydrofolate | cytosol | 1.5.1.3 | lp_1869 | -
Phosphoribosylaminoimidazolecarboxamide formyltransferase | 10-Formyltetrahydrofolate + 5-Amino-1-(5-Phospho-D-ribosyl)imidazole-4-carboxamide <=> 5-Formamido-1-(5-phospho-D-ribosyl)imidazole-4-carboxamide + 5,6,7,8-Tetrahydrofolate | cytosol | 2.1.2.3 | lp_2720 | -
Phosphoribosylglycinamide formyltransferase | N1-(5-Phospho-D-ribosyl)glycinamide + 10-Formyltetrahydrofolate <=> N2-Formyl-N1-(5-phospho-D-ribosyl)glycinamide + H+ + 5,6,7,8-Tetrahydrofolate | cytosol | 2.1.2.2 | lp_2721 | -
Glycine Cleavage System | Glycine + NAD+ + 5,6,7,8-Tetrahydrofolate => NADH + CO2 + 5,10-Methylenetetrahydrofolate + Ammonium | cytosol | 1.4.4.2, 1.8.1.4, 2.1.2.10 | lp_2353 | -
Methylenetetrahydrofolate dehydrogenase  NAD | 5,10-Methylenetetrahydrofolate + NAD+ <=> 5,10-Methenyltetrahydrofolate + NADH | cytosol | 1.5.1.15 | lp_1599 | -
Methenyltetrahydrofolate cyclohydrolase | H2O + 5,10-Methenyltetrahydrofolate <=> 10-Formyltetrahydrofolate + H+ | cytosol | 1.5.1.15, 3.5.4.9 | (lp_1599) or (lp_1779) | -
Methionyl-tRNA formyltransferase | 10-Formyltetrahydrofolate + L-Methionyl-tRNA (Met) => H+ + N-Formylmethionyl-tRNA + 5,6,7,8-Tetrahydrofolate | cytosol | 2.1.2.9 | lp_1616 | -
Glycine hydroxymethyltransferase, reversible | 5,6,7,8-Tetrahydrofolate + L-Serine <=> H2O + Glycine + 5,10-Methylenetetrahydrofolate | cytosol | 2.1.2.1 | lp_2375 | -
Methylenetetrahydrofolate dehydrogenase (NADP) | 5,10-Methylenetetrahydrofolate + NADP+ <=> 5,10-Methenyltetrahydrofolate + NADPH | cytosol | 1.5.1.5 | lp_1599 | -
Thymidylate synthase | DUMP C9H11N2O8P + 5,10-Methylenetetrahydrofolate => 7,8-Dihydrofolate + DTMP C10H13N2O8P | cytosol | 2.1.1.45 | lp_1870 | -
5 10 methylenetetrahydrofolatereductase  NADPH | 2 H+ + 5,10-Methylenetetrahydrofolate + NADPH => NADP+ + 5-Methyltetrahydrofolate | cytosol | 1.5.1.20 | lp_1374 | -
Methionine synthase | 5-Methyltetrahydrofolate + L-Homocysteine => L-Methionine + 5,6,7,8-Tetrahydrofolate + H+ | cytosol | 2.1.1.13 | lp_1375 and lp_1374 | -
Formate-tetrahydrofolate ligase | ATP C10H12N5O13P3 + Formate + 5,6,7,8-Tetrahydrofolate => 10-Formyltetrahydrofolate + ADP C10H12N5O10P2 + Phosphate | cytosol | 6.3.4.3 | (lp_1599) or (lp_1779) | -
5 formethyltetrahydrofolate cyclo ligase | 5-Formyltetrahydrofolate + ATP C10H12N5O13P3 => 5,10-Methenyltetrahydrofolate + Phosphate + ADP C10H12N5O10P2 | cytosol | 6.3.3.2 | lp_1570 | -

Genes: lp_1869, lp_1599, lp_1779, lp_2720, lp_2721, lp_2353, lp_1870, lp_2375, lp_1616, lp_1374, lp_1375, lp_1570

Subsystem: map00670